Ubiquinone and other pterpenoids biosynthesis in an organism or community that the file does not name
Subsystem of ModelinRefCondition_mgdg184_6_9_12_15_c (bgoli/cbmpy-dev), a genome-scale metabolic model of an organism or community that the file does not name. It holds 7 reactions.
The model file names no subsystems; reactions are grouped by the subsystem or pathway that their identifiers have in BiGG, VMH, KEGG or MetaCyc, so a group may be only a fragment of its pathway.

reaction | equation | compartment | EC | gene rule | PMID
DHNAPHT: 1,4-dihydroxy-2-naphthoate phytyltransferase | 2 Oxidized ferredoxin + Phytyl diphosphate + 1,4-Dihydroxy-2-naphthoate → H+ + CO2 + Diphosphate + 2 Reduced ferredoxin + Demethylphylloquinone | cytosol | - | - | -
HGPHT: homogenitisate phytyltransferase | H+ + Homogentisate + Phytyl diphosphate → CO2 + Diphosphate + 2-Methyl-6-phytylquinol | cytosol | 2.5.1.115 | - | -
TOCOPHS2: tocopherol cyclase (d) | 2-Methyl-6-phytylquinol → delta-Tocopherol | cytosol | 5.5.1.24 | - | -
TOCOPHOM2: tocopherol O-methyltransferase(2) | S-Adenosyl-L-methionine + delta-Tocopherol ⇌ H+ + S-Adenosyl-L-homocysteine + beta-Tocopherol | cytosol | 2.1.1.95 | - | -
MPBQ: 2-methyl-6-phytylbenzoquinone methyltransferase | S-Adenosyl-L-methionine + 2-Methyl-6-phytylquinol ⇌ H+ + S-Adenosyl-L-homocysteine + 2,3-Dimethyl-5-phytylquinol | cytosol | 2.1.1.295 | - | -
TOCOPHS1: tocopherol cyclase (g) | 2,3-Dimethyl-5-phytylquinol ⇌ gamma-Tocopherol | cytosol | 5.5.1.24 | - | -
TOCOPHOM1: tocopherol O-methyltransferase | S-Adenosyl-L-methionine + gamma-Tocopherol ⇌ H+ + S-Adenosyl-L-homocysteine + alpha-Tocopherol | cytosol | 2.1.1.95 | - | -